220927.3 (emmamglass/ProbioticsAndWomensHealth): Histidine metabolism
Organism: Mycobacterium saskatchewanense
15 reactions and 41 genes.
The model file names no subsystems; reactions are grouped by the subsystem or pathway that their identifiers have in BiGG, VMH, KEGG or MetaCyc, so a group may be only a fragment of its pathway.
The model names genes by KEGG entries, such as myo:OEM_06140. These are probably homologs, not this organism's own genes.

reaction | equation | compartment | EC | gene rule | PMID
Imidazole acetaldehyde:NAD+ oxidoreductase | Imidazole acetaldehyde + H2O + NAD <=> 4-Imidazoleacetate + NADH + 2 H+ | cytosol | 1.2.1.3 | myo:OEM_06140 or mia:OCU_17300 or mit:OCO_12500 or mia:OCU_11780 or mav:MAV_5147 or src:M271_39495 or mit:OCO_48670 or bxe:Bxe_A3599 or sqz:FQU76_02815 or fal:FRAAL4114 or mgro:FZ046_07960 or mchi:AN480_05245 or mabl:MMASJCM_1031 or sld:T261_0279 or now:GBF35_42310 or rop:ROP_pROB01-04030 or bxe:Bxe_A0172 | -
N-Methylhistamine:Oxygen Oxidoreductase (Deaminating) (Copper-Containing) | 3-Methylhistamine + H2O + O2 => Methylimidazoleacetaldehyde + NH3 + H2O2 | cytosol | 1.4.3.4 | mmal:CKJ54_18585 or mia:OCU_11590 | -
4-imidazolone-5-propanoate amidohydrolase | 4-Imidazolone-5-propanoate + H2O => N-Formimino-L-glutamate | cytosol | 3.5.2.7 | hyj:FHG12_01290 or sthr:BXT84_10405 or vdi:Vdis_2495 | -
N-Formyl-L-glutamate amidohydrolase | N-Formyl-L-glutamate + H2O <=> L-Glutamate + Formate | cytosol | 3.5.1.68 | htq:FRZ44_31460 | -
5-Amino-2-oxopentanoate:2-oxoglutarate aminotransferase | imidazole acetol-phosphate + L-Glutamate <=> L-histidinol-phosphate + 2-Oxoglutarate | cytosol | 2.6.1.9 | mir:OCQ_21050 or fra:Francci3_1862 or mmic:RN08_4160 or mia:OCU_30190 | -
HISTIDPHOS-RXN | H2O + L-histidinol-phosphate => L-Histidinol + Phosphate | cytosol | 3.1.3.15 | pary:A4V02_02875 or mfj:MFLOJ_19830 | -
Histidinol dehydrogenase | NAD + L-Histidinol <=> NADH + H+ + L-Histidinal | cytosol | 1.1.1.23 | mmal:CKJ54_13875 | -
Histidinal dehydrogenase | L-Histidinal + H2O + NAD <=> NADH + 2 H+ + L-Histidine | cytosol | 1.1.1.23 | mmal:CKJ54_13875 | -
S-adenosyl-L-methionine:L-histidine Nalpha-methyltransferase | L-Histidine + 3 S-Adenosyl-L-methionine <=> Hercynine + 3 S-Adenosyl-homocysteine + 3 H+ | cytosol | 2.1.1.44 | alo:CRK56189 or scl:sce7073 or mao:MAP4_3568 | -
Phosphoribosyladenosine Triphosphate:Pyrophosphate Phosphoribosyltransferase | ATP + PRPP => PPi + H+ + Phosphoribosyl-ATP | cytosol | 2.4.2.17 | mkn:MKAN_02295 | -
Phosphoribosyl-Atp Pyrophosphatase | Phosphoribosyl-ATP + H2O => Phosphoribosyl-AMP + PPi + 2 H+ | cytosol | 3.6.1.31 | vff:VITFI_CDS0187 or mshg:MSG_02988 | -
1-(5-phospho-D-ribosyl)-AMP 1,6-hydrolase | H2O + Phosphoribosyl-AMP <=> phosphoribosylformiminoaicar-phosphate | cytosol | 3.5.4.19 | vff:VITFI_CDS0187 or mshg:MSG_02263 | -
1-(5-Phosphoribosyl)-5-[(5-Phosphoribosylamino)Methylideneamino]Imidazole-4-Carboxamide Ketol-Isomerase | phosphoribosylformiminoaicar-phosphate <=> phosphoribulosylformimino-AICAR-phosphate | cytosol | 5.3.1.16 | dau:Daud_1623 | -
GLUTAMIDOTRANS-RXN | L-Glutamine + phosphoribulosylformimino-AICAR-phosphate => D-erythro-imidazol-glycerol-phosphate + L-Glutamate + H+ + AICAR | cytosol | 2.4.2.-, 4.1.3.-, 4.3.2.10 | mia:OCU_30170 or mnv:MNVI_38610 | -
D-erythro-1-(Imidazol-4-yl)glycerol 3-phosphate hydro-lyase | D-erythro-imidazol-glycerol-phosphate => H2O + imidazole acetol-phosphate | cytosol | 4.2.1.19 | mul:MUL_1574 | -

Genes: mir:OCQ_21050, fra:Francci3_1862, mmic:RN08_4160, mia:OCU_30190, vff:VITFI_CDS0187, mshg:MSG_02988, mshg:MSG_02263, myo:OEM_06140, mia:OCU_17300, mit:OCO_12500, mia:OCU_11780, mav:MAV_5147, src:M271_39495, mit:OCO_48670, bxe:Bxe_A3599, sqz:FQU76_02815, fal:FRAAL4114, mgro:FZ046_07960, mchi:AN480_05245, mabl:MMASJCM_1031, sld:T261_0279, now:GBF35_42310, rop:ROP_pROB01-04030, bxe:Bxe_A0172, dau:Daud_1623, mia:OCU_30170, mnv:MNVI_38610, mmal:CKJ54_18585, mia:OCU_11590, pary:A4V02_02875, mfj:MFLOJ_19830, hyj:FHG12_01290, sthr:BXT84_10405, vdi:Vdis_2495, htq:FRZ44_31460, alo:CRK56189, scl:sce7073, mao:MAP4_3568, mul:MUL_1574, mmal:CKJ54_13875, mkn:MKAN_02295